One subsystem of Generated by homology with MetaCyc database (JunGeng/Microbiota-D3), a genome-scale metabolic model of Intestinibacter bartlettii DSM 16795: 6 reactions and 6 genes.

1. UTP-glucose-1-phosphate uridylyltransferase;UTP--glucose-1-phosphate uridylyltransferase;UDP-glucose pyrophosphorylase;UTPmdashglucose-1-phosphate uridylyltransferase;UTP:glucose-1-phosphate uridylyltransferase;UDP-galactose/glucose pyrophosphorylase;UDP-D-glucose pyrophosphorylase, EC 2.7.7.64, 2.7.7.9
   alpha-D-glucopyranose 1-phosphate + H+ + UTP <=> UDP-alpha-D-glucose + diphosphate  (system)
   Genes: galU
   Evidence: PMID 16829585
   Rhea 19892; KEGG R00289

2. diglucosyl diacylglycerol synthase (1,6-linking), EC 2.4.1.315
   UDP-alpha-D-glucose + Glcbeta1->3acyl2Gro => H+ + UDP + Diglucosyl-diacylglycerol  (system)
   Genes: NQ514_RS01060 or NQ514_RS06890

3. monoglucosyldiacylglycerol synthase;diacylglycerol beta-glucosyltransferase, EC 2.4.1.336
   UDP-alpha-D-glucose + 1,2-Diacyl-sn-glycerol => Glcbeta1->3acyl2Gro + H+ + UDP  (system)
   Genes: NQ514_RS01060 or NQ514_RS06890

4. diacylglycerol kinase, EC 2.7.1.107
   ATP + 1,2-Diacyl-sn-glycerol => ADP + 1-acyl-2-hexadecenoyl-sn-glycero-3-phosphate + H+  (system)
   Genes: NQ514_RS07705
   Rhea 10272; KEGG R02240

5. phosphatidate cytidylyltransferase;CTP:phosphatidate cytidyltransferase;CDP-diacylglycerol synthase, EC 2.7.7.41
   CTP + 1-acyl-2-hexadecenoyl-sn-glycero-3-phosphate + H+ => CDP-DAG + diphosphate  (system)
   Genes: NQ514_RS09600
   Rhea 16230; KEGG R01799

6. CDP-diacylglycerol glycerol-3-phosphate 3-phosphatidyltransferase;phosphatidylglycerophosphate synthase;CDP-diacylglycerol--glycerol-3-phosphate 3-phosphatidyltransferase;phosphatidylglycerolphosphate synthase, EC 2.7.8.5
   CDP-DAG + sn-glycerol 3-phosphate => CMP + 1-(3-sn-phosphatidyl)-sn-glycerol 3-phosphate + H+  (system)
   Genes: pgsA
   Rhea 12593; KEGG R01801

Genes: galU, NQ514_RS01060, NQ514_RS06890, NQ514_RS07705, NQ514_RS09600, pgsA

Subsystem: type I lipoteichoic acid biosynthesis (S. aureus)